MetaCyc:pyrimidine ribonucleotides interconversion in an organism or community that the file does not name
Subsystem of Model Exported from COBRA Toolbox (emilpaulitz/PCM), a genome-scale metabolic model of an organism or community that the file does not name. It holds 4 reactions and 4 genes.

1. ATP:UMP phosphotransferase (R00158), EC 2.7.4.14, 2.7.4.22
   Adenosine 5-triphosphate + Uridine 5-phosphate <-> Adenosine 5-diphosphate + Uridine diphosphate  (chloroplast)
   Genes: LOC113289783 or LOC113300256

2. ATP:CMP phosphotransferase (R00512), EC 2.7.4.14, 2.7.4.25
   Adenosine 5-triphosphate + Cytidine 5-monophosphate <-> Adenosine 5-diphosphate + CDP  (chloroplast)
   Note: Imported from aragem model, gpr from Uniprot

3. ATP:CDP phosphotransferase (R00570), EC 2.7.4.6
   Adenosine 5-triphosphate + CDP -> Adenosine 5-diphosphate + Cytidine triphosphate  (chloroplast)
   Genes: LOC113276495 or LOC113281551

4. ATP:UDP phosphotransferase (R00156), EC 2.7.4.6
   Adenosine 5-triphosphate + Uridine diphosphate -> Adenosine 5-diphosphate + Uridine triphosphate  (chloroplast)
   Genes: LOC113276495 or LOC113281551